Transport, Inner Membrane in an organism or community that the file does not name (part 1 of 2)
Subsystem of Ecoli2011-iJO1366 (ankueken/network_reduction_by_balanced_complexes), a genome-scale metabolic model of an organism or community that the file does not name. It holds 245 reactions.
The model file names no subsystems; reactions are grouped by the subsystem or pathway that their identifiers have in BiGG, VMH, KEGG or MetaCyc, so a group may be only a fragment of its pathway.

reaction | equation | compartment | EC | gene rule | PMID
12DGR120tipp: 1,2 diacylglycerol transport via flipping (periplasm to cytoplasm, n-C12:0) | 1,2-Diacyl-sn-glycerol (didodecanoyl, n-C12:0) [periplasm] -> 1,2-Diacyl-sn-glycerol (didodecanoyl, n-C12:0) [cytosol] | several | - | - | -
12DGR140tipp: 1,2 diacylglycerol transport via flipping (periplasm to cytoplasm, n-C14:0) | 1,2-Diacyl-sn-glycerol (ditetradecanoyl, n-C14:0) [periplasm] -> 1,2-Diacyl-sn-glycerol (ditetradecanoyl, n-C14:0) [cytosol] | several | - | - | -
12DGR141tipp: 1,2 diacylglycerol transport via flipping (periplasm to cytoplasm, n-C14:1) | 1,2-Diacyl-sn-glycerol (ditetradec-7-enoyl, n-C14:1) [periplasm] -> 1,2-Diacyl-sn-glycerol (ditetradec-7-enoyl, n-C14:1) [cytosol] | several | - | - | -
12DGR160tipp: 1,2 diacylglycerol transport via flipping (periplasm to cytoplasm, n-C16:0) | 1,2-Diacyl-sn-glycerol (dihexadecanoyl, n-C16:0) [periplasm] -> 1,2-Diacyl-sn-glycerol (dihexadecanoyl, n-C16:0) [cytosol] | several | - | - | -
12DGR161tipp: 1,2 diacylglycerol transport via flipping (periplasm to cytoplasm, n-C16:1) | 1,2-Diacyl-sn-glycerol (dihexadec-9-enoyl, n-C16:1) [periplasm] -> 1,2-Diacyl-sn-glycerol (dihexadec-9-enoyl, n-C16:1) [cytosol] | several | - | - | -
12DGR180tipp: 1,2 diacylglycerol transport via flipping (periplasm to cytoplasm, n-C18:0) | 1,2-Diacyl-sn-glycerol (dioctadecanoyl, n-C18:0) [periplasm] -> 1,2-Diacyl-sn-glycerol (dioctadecanoyl, n-C18:0) [cytosol] | several | - | - | -
12DGR181tipp: 1,2 diacylglycerol transport via flipping (periplasm to cytoplasm, n-C18:1) | 1,2-Diacyl-sn-glycerol (dioctadec-11-enoyl, n-C18:1) [periplasm] -> 1,2-Diacyl-sn-glycerol (dioctadec-11-enoyl, n-C18:1) [cytosol] | several | - | - | -
2AGPA120tipp: 2-Acyl-sn-glycero-3-phosphatidate (n-C12:0) transporter via facilitated diffusion (periplasm) | 2-dodecanoyl-sn-glycerol 3-phosphate [periplasm] -> 2-dodecanoyl-sn-glycerol 3-phosphate [cytosol] | several | - | - | -
2AGPA140tipp: 2-Acyl-sn-glycero-3-phosphatidate (n-C14:0) transporter via facilitated diffusion (periplasm) | 2-tetradecanoyl-sn-glycerol 3-phosphate [periplasm] -> 2-tetradecanoyl-sn-glycerol 3-phosphate [cytosol] | several | - | - | -
2AGPA141tipp: 2-Acyl-sn-glycero-3-phosphatidate (n-C14:1) transporter via facilitated diffusion (periplasm) | 2-tetradec-7-enoyl-sn-glycerol 3-phosphate [periplasm] -> 2-tetradec-7-enoyl-sn-glycerol 3-phosphate [cytosol] | several | - | - | -
2AGPA160tipp: 2-Acyl-sn-glycero-3-phosphatidate (n-C16:0) transporter via facilitated diffusion (periplasm) | 2-hexadecanoyl-sn-glycerol 3-phosphate [periplasm] -> 2-hexadecanoyl-sn-glycerol 3-phosphate [cytosol] | several | - | - | -
2AGPA161tipp: 2-Acyl-sn-glycero-3-phosphatidate (n-C16:1) transporter via facilitated diffusion (periplasm) | 2-hexadec-9-enoyl-sn-glycerol 3-phosphate [periplasm] -> 2-hexadec-9-enoyl-sn-glycerol 3-phosphate [cytosol] | several | - | - | -
2AGPA180tipp: 2-Acyl-sn-glycero-3-phosphatidate (n-C18:0) transporter via facilitated diffusion (periplasm) | 2-octadecanoyl-sn-glycerol 3-phosphate [periplasm] -> 2-octadecanoyl-sn-glycerol 3-phosphate [cytosol] | several | - | - | -
2AGPA181tipp: 2-Acyl-sn-glycero-3-phosphatidate (n-C18:1) transporter via facilitated diffusion (periplasm) | 2-octadec-11-enoyl-sn-glycerol 3-phosphate [periplasm] -> 2-octadec-11-enoyl-sn-glycerol 3-phosphate [cytosol] | several | - | - | -
2AGPE120tipp: 2-Acyl-sn-glycero-3-phosphoethanolamine (n-C12:0) transporter via facilitated diffusion (periplasm) | 2-Acyl-sn-glycero-3-phosphoethanolamine (n-C12:0) [periplasm] -> 2-Acyl-sn-glycero-3-phosphoethanolamine (n-C12:0) [cytosol] | several | - | - | -
2AGPE140tipp: 2-Acyl-sn-glycero-3-phosphoethanolamine (n-C14:0) transporter via facilitated diffusion (periplasm) | 2-Acyl-sn-glycero-3-phosphoethanolamine (n-C14:0) [periplasm] -> 2-Acyl-sn-glycero-3-phosphoethanolamine (n-C14:0) [cytosol] | several | - | - | -
2AGPE141tipp: 2-Acyl-sn-glycero-3-phosphoethanolamine (n-C14:1) transporter via facilitated diffusion (periplasm) | 2-Acyl-sn-glycero-3-phosphoethanolamine (n-C14:1) [periplasm] -> 2-Acyl-sn-glycero-3-phosphoethanolamine (n-C14:1) [cytosol] | several | - | - | -
2AGPE160tipp: 2-Acyl-sn-glycero-3-phosphoethanolamine (n-C16:0) transporter via facilitated diffusion (periplasm) | 2-Acyl-sn-glycero-3-phosphoethanolamine (n-C16:0) [periplasm] -> 2-Acyl-sn-glycero-3-phosphoethanolamine (n-C16:0) [cytosol] | several | - | - | -
2AGPE161tipp: 2-Acyl-sn-glycero-3-phosphoethanolamine (n-C16:1) transporter via facilitated diffusion (periplasm) | 2-Acyl-sn-glycero-3-phosphoethanolamine (n-C16:1) [periplasm] -> 2-Acyl-sn-glycero-3-phosphoethanolamine (n-C16:1) [cytosol] | several | - | - | -
2AGPE180tipp: 2-Acyl-sn-glycero-3-phosphoethanolamine (n-C18:0) transporter via facilitated diffusion (periplasm) | 2-Acyl-sn-glycero-3-phosphoethanolamine (n-C18:0) [periplasm] -> 2-Acyl-sn-glycero-3-phosphoethanolamine (n-C18:0) [cytosol] | several | - | - | -
2AGPE181tipp: 2-Acyl-sn-glycero-3-phosphoethanolamine (n-C18:1) transporter via facilitated diffusion (periplasm) | 2-Acyl-sn-glycero-3-phosphoethanolamine (n-C18:1) [periplasm] -> 2-Acyl-sn-glycero-3-phosphoethanolamine (n-C18:1) [cytosol] | several | - | - | -
2AGPG120tipp: 2-Acyl-sn-glycero-3-phosphoglycerol (n-C12:0) transporter via facilitated diffusion (periplasm) | 2-Acyl-sn-glycero-3-phosphoglycerol (n-C12:0) [periplasm] -> 2-Acyl-sn-glycero-3-phosphoglycerol (n-C12:0) [cytosol] | several | - | - | -
2AGPG140tipp: 2-Acyl-sn-glycero-3-phosphoglycerol (n-C14:0) transporter via facilitated diffusion (periplasm) | 2-Acyl-sn-glycero-3-phosphoglycerol (n-C14:0) [periplasm] -> 2-Acyl-sn-glycero-3-phosphoglycerol (n-C14:0) [cytosol] | several | - | - | -
2AGPG141tipp: 2-Acyl-sn-glycero-3-phosphoglycerol (n-C14:1) transporter via facilitated diffusion (periplasm) | 2-Acyl-sn-glycero-3-phosphoglycerol (n-C14:1) [periplasm] -> 2-Acyl-sn-glycero-3-phosphoglycerol (n-C14:1) [cytosol] | several | - | - | -
2AGPG160tipp: 2-Acyl-sn-glycero-3-phosphoglycerol (n-C16:0) transporter via facilitated diffusion (periplasm) | 2-Acyl-sn-glycero-3-phosphoglycerol (n-C16:0) [periplasm] -> 2-Acyl-sn-glycero-3-phosphoglycerol (n-C16:0) [cytosol] | several | - | - | -
2AGPG161tipp: 2-Acyl-sn-glycero-3-phosphoglycerol (n-C16:1) transporter via facilitated diffusion (periplasm) | 2-Acyl-sn-glycero-3-phosphoglycerol (n-C16:1) [periplasm] -> 2-Acyl-sn-glycero-3-phosphoglycerol (n-C16:1) [cytosol] | several | - | - | -
2AGPG180tipp: 2-Acyl-sn-glycero-3-phosphoglycerol (n-C18:0) transporter via facilitated diffusion (periplasm) | 2-Acyl-sn-glycero-3-phosphoglycerol (n-C18:0) [periplasm] -> 2-Acyl-sn-glycero-3-phosphoglycerol (n-C18:0) [cytosol] | several | - | - | -
2AGPG181tipp: 2-Acyl-sn-glycero-3-phosphoglycerol (n-C18:1) transporter via facilitated diffusion (periplasm) | 2-Acyl-sn-glycero-3-phosphoglycerol (n-C18:1) [periplasm] -> 2-Acyl-sn-glycero-3-phosphoglycerol (n-C18:1) [cytosol] | several | - | - | -
3HPPtpp: 3-hydroxypropionate transport via proton symport (periplasm) | 3-Hydroxypropanoate [cytosol] + H+ [cytosol] -> 3-Hydroxypropanoate [periplasm] + H+ [periplasm] | several | - | - | -
5MTRtpp: 5-Methylthio-D-ribose transport via proton symport (periplasm) | 5-Methylthio-D-ribose [cytosol] + H+ [cytosol] -> 5-Methylthio-D-ribose [periplasm] + H+ [periplasm] | several | - | - | -
ADNt2pp: Adenosine transport in via proton symport (periplasm) | Adenosine [periplasm] + H+ [periplasm] -> Adenosine [cytosol] + H+ [cytosol] | several | - | - | -
ALAALAabcpp: D-alanyl-D-alanine (DalaDala) transport via ABC system (periplasm) | ATP C10H12N5O13P3 [cytosol] + H2O [cytosol] + D-Alanyl-D-alanine [periplasm] -> ADP C10H12N5O10P2 [cytosol] + D-Alanyl-D-alanine [cytosol] + H+ [cytosol] + Phosphate [cytosol] | several | - | - | -
ALAabcpp: L-alanine transport via ABC system (periplasm) | ATP C10H12N5O13P3 [cytosol] + H2O [cytosol] + ala-L [periplasm] -> ADP C10H12N5O10P2 [cytosol] + ala-L [cytosol] + H+ [cytosol] + Phosphate [cytosol] | several | - | - | -
ALAt2pp: L-alanine transport in via proton symport (periplasm) | ala-L [periplasm] + H+ [periplasm] -> ala-L [cytosol] + H+ [cytosol] | several | - | - | -
ALAt4pp: L-alanine transport in via sodium symport (periplasm) | ala-L [periplasm] + Sodium [periplasm] -> ala-L [cytosol] + Sodium [cytosol] | several | - | - | -
ARBTNabcpp: Aerobactin transport via ABC system (periplasm) | ATP C10H12N5O13P3 [cytosol] + H2O [cytosol] + arbtn-fe3 [periplasm] -> ADP C10H12N5O10P2 [cytosol] + arbtn-fe3 [cytosol] + H+ [cytosol] + Phosphate [cytosol] | several | - | - | -
ASPabcpp: L-aspartate transport via ABC system (periplasm) | ATP C10H12N5O13P3 [cytosol] + H2O [cytosol] + asp-L [periplasm] -> ADP C10H12N5O10P2 [cytosol] + asp-L [cytosol] + H+ [cytosol] + Phosphate [cytosol] | several | 3.6.3.21 | - | -
ASPt2_2pp: Aspartate transport via proton symport (2 H) (periplasm) | asp-L [periplasm] + 2 H+ [periplasm] -> asp-L [cytosol] + 2 H+ [cytosol] | several | - | - | -
ASPt2_3pp: L-asparate transport via proton symport (3 H) (periplasm) | asp-L [periplasm] + 3 H+ [periplasm] -> asp-L [cytosol] + 3 H+ [cytosol] | several | - | - | -
ASPt2pp: L-aspartate transport in via proton symport (periplasm) | asp-L [periplasm] + H+ [periplasm] -> asp-L [cytosol] + H+ [cytosol] | several | - | - | -
CBL1abcpp: Cob(1)alamin transport via ABC system (periplasm) | ATP C10H12N5O13P3 [cytosol] + H2O [cytosol] + Cob(I)alamin [periplasm] -> ADP C10H12N5O10P2 [cytosol] + Cob(I)alamin [cytosol] + H+ [cytosol] + Phosphate [cytosol] | several | 3.6.3.33 | - | -
CGLYabcpp: L-Cysteinylglycine (Cys-Gly) transport via ABC system (periplasm) | ATP C10H12N5O13P3 [cytosol] + H2O [cytosol] + Cys Gly C5H10N2O3S [periplasm] -> ADP C10H12N5O10P2 [cytosol] + Cys Gly C5H10N2O3S [cytosol] + H+ [cytosol] + Phosphate [cytosol] | several | - | - | -
CO2tpp_f: CO2 transporter via diffusion (periplasm) | CO2 [periplasm] -> CO2 [cytosol] | several | - | - | -
CPGNabcpp: Coprogen transport via ABC system (periplasm) | ATP C10H12N5O13P3 [cytosol] + H2O [cytosol] + Coprogen [periplasm] -> ADP C10H12N5O10P2 [cytosol] + Coprogen [cytosol] + H+ [cytosol] + Phosphate [cytosol] | several | - | - | -
CYTDt2pp: Cytidine transport in via proton symport (periplasm) | Cytidine [periplasm] + H+ [periplasm] -> Cytidine [cytosol] + H+ [cytosol] | several | - | - | -
DALAt2pp: D-alanine transport in via proton symport (periplasm) | ala-D [periplasm] + H+ [periplasm] -> ala-D [cytosol] + H+ [cytosol] | several | - | - | -
ETHAt2pp: Ethanolamine transport in via proton symport | Ethanolamine [periplasm] + H+ [periplasm] -> Ethanolamine [cytosol] + H+ [cytosol] | several | - | - | -
FEENTERtpp: Enterochelin transport (secretion) | Enterochelin [cytosol] + H+ [periplasm] -> H+ [cytosol] + Enterochelin [periplasm] | several | - | - | -
G3PEabcpp: Sn-glycerol-3-phosphoethanolamine transport via ABC system (periplasm) | ATP C10H12N5O13P3 [cytosol] + H2O [cytosol] + Sn-Glycero-3-phosphoethanolamine [periplasm] -> ADP C10H12N5O10P2 [cytosol] + Sn-Glycero-3-phosphoethanolamine [cytosol] + H+ [cytosol] + Phosphate [cytosol] | several | - | - | -
G3PGabcpp: Sn-glycerol-3-phosphoglycerol transport via ABC system (periplasm) | ATP C10H12N5O13P3 [cytosol] + H2O [cytosol] + Glycerophosphoglycerol [periplasm] -> ADP C10H12N5O10P2 [cytosol] + Glycerophosphoglycerol [cytosol] + H+ [cytosol] + Phosphate [cytosol] | several | - | - | -
GLCabcpp: D-glucose transport via ABC system (periplasm) | ATP C10H12N5O13P3 [cytosol] + H2O [cytosol] + glc-D [periplasm] -> ADP C10H12N5O10P2 [cytosol] + glc-D [cytosol] + H+ [cytosol] + Phosphate [cytosol] | several | 3.6.3.17 | - | -
GLCptspp: D-glucose transport via PEP:Pyr PTS (periplasm) | Phosphoenolpyruvate [cytosol] + glc-D [periplasm] -> D-Glucose 6-phosphate [cytosol] + Pyruvate [cytosol] | several | - | - | -
PYRt2rpp_b: Pyruvate reversible transport via proton symport (periplasm) | H+ [cytosol] + Pyruvate [cytosol] -> H+ [periplasm] + Pyruvate [periplasm] | several | - | - | -
PYRt2rpp_f: Pyruvate reversible transport via proton symport (periplasm) | H+ [periplasm] + Pyruvate [periplasm] -> H+ [cytosol] + Pyruvate [cytosol] | several | - | - | -
GLCt2pp: D-glucose transport in via proton symport (periplasm) | glc-D [periplasm] + H+ [periplasm] -> glc-D [cytosol] + H+ [cytosol] | several | - | - | -
GLYC3Pabcpp: Sn-Glycerol 3-phosphate transport via ABC system (periplasm) | ATP C10H12N5O13P3 [cytosol] + H2O [cytosol] + Glycerol 3-phosphate [periplasm] -> ADP C10H12N5O10P2 [cytosol] + Glycerol 3-phosphate [cytosol] + H+ [cytosol] + Phosphate [cytosol] | several | 3.6.3.20 | - | -
GLYC3Pt6pp: Glycerol-3-phosphate : phosphate antiporter (periplasm) | Phosphate [cytosol] + Glycerol 3-phosphate [periplasm] -> Glycerol 3-phosphate [cytosol] + Phosphate [periplasm] | several | - | - | -
GLYt2pp: Glycine transport in via proton symport (periplasm) | Glycine [periplasm] + H+ [periplasm] -> Glycine [cytosol] + H+ [cytosol] | several | - | - | -
GLYt4pp: Glycine transport in via sodium symport (periplasm) | Glycine [periplasm] + Sodium [periplasm] -> Glycine [cytosol] + Sodium [cytosol] | several | - | - | -
H2Otpp_f: H2O transport via diffusion (periplasm) | H2O [periplasm] -> H2O [cytosol] | several | - | - | -
HOMt2pp: L-homoserineserine efflux via proton symport | hom-L [cytosol] + H+ [periplasm] -> H+ [cytosol] + hom-L [periplasm] | several | - | - | -
INSt2pp: Inosine transport in via proton symport (periplasm) | H+ [periplasm] + Inosine [periplasm] -> H+ [cytosol] + Inosine [cytosol] | several | - | - | -
K2L4Aabcpp: KDO(2)-lipid IV A transport via ABC system (periplasm) | ATP C10H12N5O13P3 [cytosol] + H2O [cytosol] + KDO(2)-lipid IV(A) [cytosol] -> ADP C10H12N5O10P2 [cytosol] + H+ [cytosol] + Phosphate [cytosol] + KDO(2)-lipid IV(A) [periplasm] | several | - | - | -
MNt2pp: Manganese (Mn+2) transport in via proton symport (periplasm) | H+ [periplasm] + Manganese [periplasm] -> H+ [cytosol] + Manganese [cytosol] | several | - | - | -
PA120abcpp: Phosphatidate transport via ABC system (n-C12:0, periplasm) | ATP C10H12N5O13P3 [cytosol] + H2O [cytosol] + 1,2-didodecanoyl-sn-glycerol 3-phosphate [cytosol] -> ADP C10H12N5O10P2 [cytosol] + H+ [cytosol] + Phosphate [cytosol] + 1,2-didodecanoyl-sn-glycerol 3-phosphate [periplasm] | several | - | - | -
PA140abcpp: Phosphatidate transport via ABC system (n-C14:0, periplasm) | ATP C10H12N5O13P3 [cytosol] + H2O [cytosol] + 1,2-ditetradecanoyl-sn-glycerol 3-phosphate [cytosol] -> ADP C10H12N5O10P2 [cytosol] + H+ [cytosol] + Phosphate [cytosol] + 1,2-ditetradecanoyl-sn-glycerol 3-phosphate [periplasm] | several | - | - | -
PA141abcpp: Phosphatidate transport via ABC system (n-C14:1, periplasm) | ATP C10H12N5O13P3 [cytosol] + H2O [cytosol] + 1,2-ditetradec-7-enoyl-sn-glycerol 3-phosphate [cytosol] -> ADP C10H12N5O10P2 [cytosol] + H+ [cytosol] + Phosphate [cytosol] + 1,2-ditetradec-7-enoyl-sn-glycerol 3-phosphate [periplasm] | several | - | - | -
PA160abcpp: Phosphatidate transport via ABC system (n-C16:0, periplasm) | ATP C10H12N5O13P3 [cytosol] + H2O [cytosol] + 1,2-dihexadecanoyl-sn-glycerol 3-phosphate [cytosol] -> ADP C10H12N5O10P2 [cytosol] + H+ [cytosol] + Phosphate [cytosol] + 1,2-dihexadecanoyl-sn-glycerol 3-phosphate [periplasm] | several | - | - | -
PA161abcpp: Phosphatidate transport via ABC system (n-C16:1, periplasm) | ATP C10H12N5O13P3 [cytosol] + H2O [cytosol] + 1,2-dihexadec-9-enoyl-sn-glycerol 3-phosphate [cytosol] -> ADP C10H12N5O10P2 [cytosol] + H+ [cytosol] + Phosphate [cytosol] + 1,2-dihexadec-9-enoyl-sn-glycerol 3-phosphate [periplasm] | several | - | - | -
PA180abcpp: Phosphatidate transport via ABC system (n-C18:0, periplasm) | ATP C10H12N5O13P3 [cytosol] + H2O [cytosol] + 1,2-dioctadecanoyl-sn-glycerol 3-phosphate [cytosol] -> ADP C10H12N5O10P2 [cytosol] + H+ [cytosol] + Phosphate [cytosol] + 1,2-dioctadecanoyl-sn-glycerol 3-phosphate [periplasm] | several | - | - | -
PA181abcpp: Phosphatidate transport via ABC system (n-C18:1, periplasm) | ATP C10H12N5O13P3 [cytosol] + H2O [cytosol] + 1,2-dioctadec-11-enoyl-sn-glycerol 3-phosphate [cytosol] -> ADP C10H12N5O10P2 [cytosol] + H+ [cytosol] + Phosphate [cytosol] + 1,2-dioctadec-11-enoyl-sn-glycerol 3-phosphate [periplasm] | several | - | - | -
PE120abcpp: Phosphatidylethanolamine transport via ABC system (n-C12:0, periplasm) | ATP C10H12N5O13P3 [cytosol] + H2O [cytosol] + Phosphatidylethanolamine (didodecanoyl, n-C12:0) [cytosol] -> ADP C10H12N5O10P2 [cytosol] + H+ [cytosol] + Phosphate [cytosol] + Phosphatidylethanolamine (didodecanoyl, n-C12:0) [periplasm] | several | - | - | -
PE140abcpp: Phosphatidylethanolamine transport via ABC system (n-C14:0, periplasm) | ATP C10H12N5O13P3 [cytosol] + H2O [cytosol] + Phosphatidylethanolamine (ditetradecanoyl, n-C14:0) [cytosol] -> ADP C10H12N5O10P2 [cytosol] + H+ [cytosol] + Phosphate [cytosol] + Phosphatidylethanolamine (ditetradecanoyl, n-C14:0) [periplasm] | several | - | - | -
PE141abcpp: Phosphatidylethanolamine transport via ABC system (n-C14:1, periplasm) | ATP C10H12N5O13P3 [cytosol] + H2O [cytosol] + Phosphatidylethanolamine (ditetradec-7-enoyl, n-C14:1) [cytosol] -> ADP C10H12N5O10P2 [cytosol] + H+ [cytosol] + Phosphate [cytosol] + Phosphatidylethanolamine (ditetradec-7-enoyl, n-C14:1) [periplasm] | several | - | - | -
PE160abcpp: Phosphatidylethanolamine transport via ABC system (n-C16:0, periplasm) | ATP C10H12N5O13P3 [cytosol] + H2O [cytosol] + Phosphatidylethanolamine (dihexadecanoyl, n-C16:0) [cytosol] -> ADP C10H12N5O10P2 [cytosol] + H+ [cytosol] + Phosphate [cytosol] + Phosphatidylethanolamine (dihexadecanoyl, n-C16:0) [periplasm] | several | - | - | -
PE161abcpp: Phosphatidylethanolamine transport via ABC system (n-C16:1, periplasm) | ATP C10H12N5O13P3 [cytosol] + H2O [cytosol] + Phosphatidylethanolamine (dihexadec-9enoyl, n-C16:1) [cytosol] -> ADP C10H12N5O10P2 [cytosol] + H+ [cytosol] + Phosphate [cytosol] + Phosphatidylethanolamine (dihexadec-9enoyl, n-C16:1) [periplasm] | several | - | - | -
PE180abcpp: Phosphatidylethanolamine transport via ABC system (n-C18:0, periplasm) | ATP C10H12N5O13P3 [cytosol] + H2O [cytosol] + Phosphatidylethanolamine (dioctadecanoyl, n-C18:0) [cytosol] -> ADP C10H12N5O10P2 [cytosol] + H+ [cytosol] + Phosphate [cytosol] + Phosphatidylethanolamine (dioctadecanoyl, n-C18:0) [periplasm] | several | - | - | -
PE181abcpp: Phosphatidylethanolamine transport via ABC system (n-C18:1, periplasm) | ATP C10H12N5O13P3 [cytosol] + H2O [cytosol] + Phosphatidylethanolamine (dioctadec-11-enoyl, n-C18:1) [cytosol] -> ADP C10H12N5O10P2 [cytosol] + H+ [cytosol] + Phosphate [cytosol] + Phosphatidylethanolamine (dioctadec-11-enoyl, n-C18:1) [periplasm] | several | - | - | -
PG120abcpp: Phosphatidylglycerol transport via ABC system (n-C12:0, periplasm) | ATP C10H12N5O13P3 [cytosol] + H2O [cytosol] + Phosphatidylglycerol (didodecanoyl, n-C12:0) [cytosol] -> ADP C10H12N5O10P2 [cytosol] + H+ [cytosol] + Phosphate [cytosol] + Phosphatidylglycerol (didodecanoyl, n-C12:0) [periplasm] | several | - | - | -
PG140abcpp: Phosphatidylglycerol transport via ABC system (n-C14:0, periplasm) | ATP C10H12N5O13P3 [cytosol] + H2O [cytosol] + Phosphatidylglycerol (ditetradecanoyl, n-C14:0) [cytosol] -> ADP C10H12N5O10P2 [cytosol] + H+ [cytosol] + Phosphate [cytosol] + Phosphatidylglycerol (ditetradecanoyl, n-C14:0) [periplasm] | several | - | - | -
PG141abcpp: Phosphatidylglycerol transport via ABC system (n-C14:1, periplasm) | ATP C10H12N5O13P3 [cytosol] + H2O [cytosol] + Phosphatidylglycerol (ditetradec-7-enoyl, n-C14:1) [cytosol] -> ADP C10H12N5O10P2 [cytosol] + H+ [cytosol] + Phosphate [cytosol] + Phosphatidylglycerol (ditetradec-7-enoyl, n-C14:1) [periplasm] | several | - | - | -
PG160abcpp: Phosphatidylglycerol transport via ABC system (n-C16:0, periplasm) | ATP C10H12N5O13P3 [cytosol] + H2O [cytosol] + Phosphatidylglycerol (dihexadecanoyl, n-C16:0) [cytosol] -> ADP C10H12N5O10P2 [cytosol] + H+ [cytosol] + Phosphate [cytosol] + Phosphatidylglycerol (dihexadecanoyl, n-C16:0) [periplasm] | several | - | - | -
PG161abcpp: Phosphatidylglycerol transport via ABC system (n-C16:1, periplasm) | ATP C10H12N5O13P3 [cytosol] + H2O [cytosol] + Phosphatidylglycerol (dihexadec-9-enoyl, n-C16:1) [cytosol] -> ADP C10H12N5O10P2 [cytosol] + H+ [cytosol] + Phosphate [cytosol] + Phosphatidylglycerol (dihexadec-9-enoyl, n-C16:1) [periplasm] | several | - | - | -
PG180abcpp: Phosphatidylglycerol transport via ABC system (n-C18:0, periplasm) | ATP C10H12N5O13P3 [cytosol] + H2O [cytosol] + Phosphatidylglycerol (dioctadecanoyl, n-C18:0) [cytosol] -> ADP C10H12N5O10P2 [cytosol] + H+ [cytosol] + Phosphate [cytosol] + Phosphatidylglycerol (dioctadecanoyl, n-C18:0) [periplasm] | several | - | - | -
PG181abcpp: Phosphatidylglycerol transport via ABC system (n-C18:1, periplasm) | ATP C10H12N5O13P3 [cytosol] + H2O [cytosol] + Phosphatidylglycerol (dioctadec-11-enoyl, n-C18:1) [cytosol] -> ADP C10H12N5O10P2 [cytosol] + H+ [cytosol] + Phosphate [cytosol] + Phosphatidylglycerol (dioctadec-11-enoyl, n-C18:1) [periplasm] | several | - | - | -
PGP120abcpp: Phosphatidylglycerophosphate transport via ABC system (n-C12:0, periplasm) | ATP C10H12N5O13P3 [cytosol] + H2O [cytosol] + Phosphatidylglycerophosphate (didodecanoyl, n-C12:0) [cytosol] -> ADP C10H12N5O10P2 [cytosol] + H+ [cytosol] + Phosphate [cytosol] + Phosphatidylglycerophosphate (didodecanoyl, n-C12:0) [periplasm] | several | - | - | -
PGP140abcpp: Phosphatidylglycerophosphate transport via ABC system (n-C14:0, periplasm) | ATP C10H12N5O13P3 [cytosol] + H2O [cytosol] + Phosphatidylglycerophosphate (ditetradecanoyl, n-C14:0) [cytosol] -> ADP C10H12N5O10P2 [cytosol] + H+ [cytosol] + Phosphate [cytosol] + Phosphatidylglycerophosphate (ditetradecanoyl, n-C14:0) [periplasm] | several | - | - | -
PGP141abcpp: Phosphatidylglycerophosphate transport via ABC system (n-C14:1, periplasm) | ATP C10H12N5O13P3 [cytosol] + H2O [cytosol] + Phosphatidylglycerophosphate (ditetradec-7-enoyl, n-C14:1) [cytosol] -> ADP C10H12N5O10P2 [cytosol] + H+ [cytosol] + Phosphate [cytosol] + Phosphatidylglycerophosphate (ditetradec-7-enoyl, n-C14:1) [periplasm] | several | - | - | -
PGP160abcpp: Phosphatidylglycerophosphate transport via ABC system (n-C16:0, periplasm) | ATP C10H12N5O13P3 [cytosol] + H2O [cytosol] + Phosphatidylglycerophosphate (dihexadecanoyl, n-C16:0) [cytosol] -> ADP C10H12N5O10P2 [cytosol] + H+ [cytosol] + Phosphate [cytosol] + Phosphatidylglycerophosphate (dihexadecanoyl, n-C16:0) [periplasm] | several | - | - | -
PGP161abcpp: Phosphatidylglycerophosphate transport via ABC system (n-C16:1, periplasm) | ATP C10H12N5O13P3 [cytosol] + H2O [cytosol] + Phosphatidylglycerophosphate (dihexadec-9-enoyl, n-C16:1) [cytosol] -> ADP C10H12N5O10P2 [cytosol] + H+ [cytosol] + Phosphate [cytosol] + Phosphatidylglycerophosphate (dihexadec-9-enoyl, n-C16:1) [periplasm] | several | - | - | -
PGP180abcpp: Phosphatidylglycerophosphate transport via ABC system (n-C18:0, periplasm) | ATP C10H12N5O13P3 [cytosol] + H2O [cytosol] + Phosphatidylglycerophosphate (dioctadecanoyl, n-C18:0) [cytosol] -> ADP C10H12N5O10P2 [cytosol] + H+ [cytosol] + Phosphate [cytosol] + Phosphatidylglycerophosphate (dioctadecanoyl, n-C18:0) [periplasm] | several | - | - | -
PGP181abcpp: Phosphatidylglycerophosphate transport via ABC system (n-C18:1, periplasm) | ATP C10H12N5O13P3 [cytosol] + H2O [cytosol] + Phosphatidylglycerophosphate (dioctadec-11-enoyl, n-C18:1) [cytosol] -> ADP C10H12N5O10P2 [cytosol] + H+ [cytosol] + Phosphate [cytosol] + Phosphatidylglycerophosphate (dioctadec-11-enoyl, n-C18:1) [periplasm] | several | - | - | -
PHEMEabcpp: Protoheme transport via ABC system (periplasm) | ATP C10H12N5O13P3 [cytosol] + H2O [cytosol] + Protoheme C34H30FeN4O4 [cytosol] -> ADP C10H12N5O10P2 [cytosol] + H+ [cytosol] + Phosphate [cytosol] + Protoheme C34H30FeN4O4 [periplasm] | several | 3.6.3.41 | - | -
THMDt2pp: Thymidine transport in via proton symport (periplasm) | H+ [periplasm] + Thymidine C10H14N2O5 [periplasm] -> H+ [cytosol] + Thymidine C10H14N2O5 [cytosol] | several | - | - | -
THYMt3pp: Thymine transport out via proton antiport (periplasm) | Thymine C5H6N2O2 [cytosol] + H+ [periplasm] -> H+ [cytosol] + Thymine C5H6N2O2 [periplasm] | several | - | - | -
URAt2pp: Uracil transport in via proton symport (periplasm) | H+ [periplasm] + Uracil [periplasm] -> H+ [cytosol] + Uracil [cytosol] | several | - | - | -
URIt2pp: Uridine transport in via proton symport (periplasm) | H+ [periplasm] + Uridine [periplasm] -> H+ [cytosol] + Uridine [cytosol] | several | - | - | -
CO2tpp_b: CO2 transporter via diffusion (periplasm) | CO2 [cytosol] -> CO2 [periplasm] | several | - | - | -
H2Otpp_b: H2O transport via diffusion (periplasm) | H2O [cytosol] -> H2O [periplasm] | several | - | - | -
12PPDRtpp_f: (R)-Propane-1,2-diol facilitated transport (periplasm) | (R)-Propane-1,2-diol [periplasm] -> (R)-Propane-1,2-diol [cytosol] | several | - | - | -
12PPDRtpp_b: (R)-Propane-1,2-diol facilitated transport (periplasm) | (R)-Propane-1,2-diol [cytosol] -> (R)-Propane-1,2-diol [periplasm] | several | - | - | -